Path2Models BMID000000140224: D-Glutamine and D-glutamate metabolism
Organism: Polynucleobacter necessarius subsp. asymbioticus (strain DSM 18221 / CIP 109841 / QLW-P1DMWA-1)
6 reactions and 5 genes.
The model assigns no subsystems; reactions are grouped by the KEGG pathway of their KEGG reaction, so a group may be only a fragment of its pathway. Arrows are two-way because the pipeline did not curate directions.

reaction | equation | compartment | EC | gene rule | PMID
UDP-N-acetylmuramoyl-L-alanine:D-glutamate ligase(ADP-forming) | H(+) + ADP + phosphate + UDP-N-acetylmuramoyl-L-alanyl-D-glutamate(4-) ⇌ UDP-N-acetylmuramoyl-L-alaninate(3-) + ATP + D-glutamate | intracellular | 6.3.2.9 | murD | -
glutamate racemase | L-glutamate ⇌ D-glutamate | intracellular | 5.1.1.3 | murI | -
UDP-N-acetylmuramate:L-alanine ligase (ADP-forming) | H(+) + UDP-N-acetylmuramoyl-L-alaninate(3-) + ADP + phosphate ⇌ ATP + L-alanine zwitterion + UDP-N-acetyl-alpha-D-muramate | intracellular | 6.3.2.8 | murC | -
L-Glutamine amidohydrolase | H2O + L-glutamine zwitterion ⇌ NH4(+) + L-glutamate | intracellular | 1.4.1.13, 1.4.7.1, 3.5.1.2, 3.5.1.38, 4.3.3.6, 6.3.5.4, 6.3.5.5 | glnA | -
L-glutamate:NAD+ oxidoreductase (deaminating) | H2O + NAD(+) + L-glutamate ⇌ H(+) + NADH(2-) + NH4(+) + 2-oxoglutarate | intracellular | 1.4.1.2, 1.4.1.3, 1.4.1.4 | PNUC_RS00530 | -
L-Glutamate:NADP+ oxidoreductase (deaminating) | H2O + NADP(+) + L-glutamate ⇌ H(+) + NH4(+) + 2-oxoglutarate + NADPH | intracellular | 1.4.1.13, 1.4.1.2, 1.4.1.3, 1.4.1.4 | PNUC_RS00530 | -

Genes: murC, murD, murI, glnA, PNUC_RS00530